RBC3P_expanded_PC_RBComics_G6PD (akey7/RBC-GEM-akey7): Reactions with no subsystem (part 3 of 3)
Organism: an organism or community that the file does not name
768 reactions and 107 genes.

501. cplx_HOMOTETRAMER_PFKM_pc concentration
   4 protein_PFKM -> cplx_HOMOTETRAMER_PFKM  (protein compartment)
   Genes: PFKM

502. cplx_HOMOTETRAMER_PFKM_pc concentration
   cplx_HOMOTETRAMER_PFKM ->  (protein compartment)
   Genes: PFKM

503. enzyme_PFK_fwd_pc concentration
   2.17456 cplx_HOMOTETRAMER_PFKM -> enzyme_PFK_fwd  (protein compartment)
   Genes: PFKM

504. cplx_HOMOTETRAMER_PFKP_pc concentration
   4 protein_PFKP -> cplx_HOMOTETRAMER_PFKP  (protein compartment)
   Genes: PFKP

505. cplx_HOMOTETRAMER_PFKP_pc concentration
   cplx_HOMOTETRAMER_PFKP ->  (protein compartment)
   Genes: PFKP

506. enzyme_PFK_fwd_pc concentration
   2.18242 cplx_HOMOTETRAMER_PFKP -> enzyme_PFK_fwd  (protein compartment)
   Genes: PFKP

507. cplx_HOMODIMER_PGAM1_pc concentration
   2 protein_PGAM1 -> cplx_HOMODIMER_PGAM1  (protein compartment)
   Genes: PGAM1

508. cplx_HOMODIMER_PGAM1_pc concentration
   cplx_HOMODIMER_PGAM1 ->  (protein compartment)
   Genes: PGAM1

509. enzyme_DPGM_fwd_pc concentration
   0.573322 cplx_HOMODIMER_PGAM1 -> enzyme_DPGM_fwd  (protein compartment)
   Genes: PGAM1

510. enzyme_DPGM_rev_pc concentration
   0.573322 cplx_HOMODIMER_PGAM1 -> enzyme_DPGM_rev  (protein compartment)
   Genes: PGAM1

511. enzyme_PGM_fwd_pc concentration
   0.573322 cplx_HOMODIMER_PGAM1 -> enzyme_PGM_fwd  (protein compartment)
   Genes: PGAM1

512. enzyme_PGM_rev_pc concentration
   0.573322 cplx_HOMODIMER_PGAM1 -> enzyme_PGM_rev  (protein compartment)
   Genes: PGAM1

513. cplx_HOMODIMER_PGD_pc concentration
   2 protein_PGD -> cplx_HOMODIMER_PGD  (protein compartment)
   Genes: PGD

514. cplx_HOMODIMER_PGD_pc concentration
   cplx_HOMODIMER_PGD ->  (protein compartment)
   Genes: PGD

515. enzyme_GND_fwd_pc concentration
   0.907572 cplx_HOMODIMER_PGD <-> enzyme_GND_fwd  (protein compartment)
   Genes: PGD

516. enzyme_GND_fwd_pc concentration
   enzyme_GND_fwd -> enzyme_GND_total  (protein compartment)
   Genes: PGD

517. enzyme_GND_total_pc concentration
   enzyme_GND_total ->  (protein compartment)
   Genes: PGD

518. cplx_MONOMER_PGK1_pc concentration
   protein_PGK1 -> cplx_MONOMER_PGK1  (protein compartment)
   Genes: PGK1

519. cplx_MONOMER_PGK1_pc concentration
   cplx_MONOMER_PGK1 ->  (protein compartment)
   Genes: PGK1

520. enzyme_PGK_fwd_pc concentration
   0.473347 cplx_MONOMER_PGK1 -> enzyme_PGK_fwd  (protein compartment)
   Genes: PGK1

521. enzyme_PGK_fwd_pc concentration
   enzyme_PGK_fwd -> enzyme_PGK_total  (protein compartment)
   Genes: PGK1 or PGK2

522. enzyme_PGK_total_pc concentration
   enzyme_PGK_total <->  (protein compartment)
   Genes: PGK1 or PGK2

523. enzyme_PGK_rev_pc concentration
   enzyme_PGK_rev <-> enzyme_PGK_total  (protein compartment)
   Genes: PGK1 or PGK2

524. enzyme_PGK_rev_pc concentration
   0.473347 cplx_MONOMER_PGK1 -> enzyme_PGK_rev  (protein compartment)
   Genes: PGK1

525. cplx_MONOMER_PGK2_pc concentration
   protein_PGK2 -> cplx_MONOMER_PGK2  (protein compartment)
   Genes: PGK2

526. cplx_MONOMER_PGK2_pc concentration
   cplx_MONOMER_PGK2 ->  (protein compartment)
   Genes: PGK2

527. enzyme_PGK_fwd_pc concentration
   0.474814 cplx_MONOMER_PGK2 -> enzyme_PGK_fwd  (protein compartment)
   Genes: PGK2

528. enzyme_PGK_rev_pc concentration
   0.474814 cplx_MONOMER_PGK2 -> enzyme_PGK_rev  (protein compartment)
   Genes: PGK2

529. cplx_MONOMER_PGLS_pc concentration
   protein_PGLS -> cplx_MONOMER_PGLS  (protein compartment)
   Genes: PGLS

530. cplx_MONOMER_PGLS_pc concentration
   cplx_MONOMER_PGLS ->  (protein compartment)
   Genes: PGLS

531. enzyme_PGL_fwd_pc concentration
   0.329642 cplx_MONOMER_PGLS <-> enzyme_PGL_fwd  (protein compartment)
   Genes: PGLS

532. enzyme_PGL_fwd_pc concentration
   enzyme_PGL_fwd -> enzyme_PGL_total  (protein compartment)
   Genes: PGLS

533. enzyme_PGL_total_pc concentration
   enzyme_PGL_total ->  (protein compartment)
   Genes: PGLS

534. enzyme_PGL_rev_pc concentration
   0.329642 cplx_MONOMER_PGLS -> enzyme_PGL_rev  (protein compartment)
   Genes: PGLS

535. enzyme_PGL_rev_pc concentration
   enzyme_PGL_rev -> enzyme_PGL_total  (protein compartment)
   Genes: PGLS

536. cplx_MONOMER_PGM2_pc concentration
   protein_PGM2 -> cplx_MONOMER_PGM2  (protein compartment)
   Genes: PGM2

537. cplx_MONOMER_PGM2_pc concentration
   cplx_MONOMER_PGM2 ->  (protein compartment)
   Genes: PGM2

538. enzyme_PPM_fwd_pc concentration
   0.65127 cplx_MONOMER_PGM2 -> enzyme_PPM_fwd  (protein compartment)
   Genes: PGM2

539. enzyme_PPM_fwd_pc concentration
   enzyme_PPM_fwd -> enzyme_PPM_total  (protein compartment)
   Genes: PGM2

540. enzyme_PPM_total_pc concentration
   enzyme_PPM_total ->  (protein compartment)
   Genes: PGM2

541. enzyme_PPM_rev_pc concentration
   0.65127 cplx_MONOMER_PGM2 -> enzyme_PPM_rev  (protein compartment)
   Genes: PGM2

542. enzyme_PPM_rev_pc concentration
   enzyme_PPM_rev -> enzyme_PPM_total  (protein compartment)
   Genes: PGM2

543. cplx_HOMOTRIMER_PIEZO1_pc concentration
   3 protein_PIEZO1 -> cplx_HOMOTRIMER_PIEZO1  (protein compartment)
   Genes: PIEZO1

544. cplx_HOMOTRIMER_PIEZO1_pc concentration
   cplx_HOMOTRIMER_PIEZO1 ->  (protein compartment)
   Genes: PIEZO1

545. enzyme_Kt1_fwd_pc concentration
   4.35574 cplx_HOMOTRIMER_PIEZO1 -> enzyme_Kt1_fwd  (protein compartment)
   Genes: PIEZO1

546. enzyme_NAt_fwd_pc concentration
   4.35574 cplx_HOMOTRIMER_PIEZO1 -> enzyme_NAt_fwd  (protein compartment)
   Genes: PIEZO1

547. enzyme_CA2t_fwd_pc concentration
   4.35574 cplx_HOMOTRIMER_PIEZO1 -> enzyme_CA2t_fwd  (protein compartment)
   Genes: PIEZO1

548. cplx_HOMOTETRAMER_PKLR_pc concentration
   4 protein_PKLR -> cplx_HOMOTETRAMER_PKLR  (protein compartment)
   Genes: PKLR

549. cplx_HOMOTETRAMER_PKLR_pc concentration
   cplx_HOMOTETRAMER_PKLR ->  (protein compartment)
   Genes: PKLR

550. enzyme_PYK_fwd_pc concentration
   1.71001 cplx_HOMOTETRAMER_PKLR -> enzyme_PYK_fwd  (protein compartment)
   Genes: PKLR

551. enzyme_PYK_fwd_pc concentration
   enzyme_PYK_fwd -> enzyme_PYK_total  (protein compartment)
   Genes: PKM or PKLR

552. enzyme_PYK_total_pc concentration
   enzyme_PYK_total ->  (protein compartment)
   Genes: PKM or PKLR

553. cplx_HOMOTETRAMER_PKM_pc concentration
   4 protein_PKM -> cplx_HOMOTETRAMER_PKM  (protein compartment)
   Genes: PKM

554. cplx_HOMOTETRAMER_PKM_pc concentration
   cplx_HOMOTETRAMER_PKM ->  (protein compartment)
   Genes: PKM

555. enzyme_PYK_fwd_pc concentration
   1.62863 cplx_HOMOTETRAMER_PKM -> enzyme_PYK_fwd  (protein compartment)
   Genes: PKM

556. cplx_HOMOTRIMER_PNP_pc concentration
   3 protein_PNP -> cplx_HOMOTRIMER_PNP  (protein compartment)
   Genes: PNP

557. cplx_HOMOTRIMER_PNP_pc concentration
   cplx_HOMOTRIMER_PNP ->  (protein compartment)
   Genes: PNP

558. enzyme_PUNP5_fwd_pc concentration
   0.843198 cplx_HOMOTRIMER_PNP -> enzyme_PUNP5_fwd  (protein compartment)
   Genes: PNP

559. enzyme_PUNP5_fwd_pc concentration
   enzyme_PUNP5_fwd -> enzyme_PUNP5_total  (protein compartment)
   Genes: PNP

560. enzyme_PUNP5_total_pc concentration
   enzyme_PUNP5_total ->  (protein compartment)
   Genes: PNP

561. enzyme_PUNP5_rev_pc concentration
   0.843198 cplx_HOMOTRIMER_PNP -> enzyme_PUNP5_rev  (protein compartment)
   Genes: PNP

562. enzyme_PUNP5_rev_pc concentration
   enzyme_PUNP5_rev -> enzyme_PUNP5_total  (protein compartment)
   Genes: PNP

563. cplx_HOMODIMER_PPA1_pc concentration
   2 protein_PPA1 -> cplx_HOMODIMER_PPA1  (protein compartment)
   Genes: PPA1

564. cplx_HOMODIMER_PPA1_pc concentration
   cplx_HOMODIMER_PPA1 ->  (protein compartment)
   Genes: PPA1

565. enzyme_PPA_fwd_pc concentration
   0.629874 cplx_HOMODIMER_PPA1 -> enzyme_PPA_fwd  (protein compartment)
   Genes: PPA1

566. cplx_HOMODIMER_PPA2_pc concentration
   2 protein_PPA2 -> cplx_HOMODIMER_PPA2  (protein compartment)
   Genes: PPA2

567. cplx_HOMODIMER_PPA2_pc concentration
   cplx_HOMODIMER_PPA2 ->  (protein compartment)
   Genes: PPA2

568. enzyme_PPA_fwd_pc concentration
   0.704652 cplx_HOMODIMER_PPA2 -> enzyme_PPA_fwd  (protein compartment)
   Genes: PPA2

569. cplx_HOMODIMER_PRPS1_pc concentration
   2 protein_PRPS1 -> cplx_HOMODIMER_PRPS1  (protein compartment)
   Genes: PRPS1

570. cplx_HOMODIMER_PRPS1_pc concentration
   cplx_HOMODIMER_PRPS1 ->  (protein compartment)
   Genes: PRPS1

571. enzyme_PRPPS_fwd_pc concentration
   0.661161 cplx_HOMODIMER_PRPS1 -> enzyme_PRPPS_fwd  (protein compartment)
   Genes: PRPS1

572. enzyme_PRPPS_fwd_pc concentration
   enzyme_PRPPS_fwd -> enzyme_PRPPS_total  (protein compartment)
   Genes: PRPS1 or PRPS2 or PRPS1L1

573. enzyme_PRPPS_total_pc concentration
   enzyme_PRPPS_total ->  (protein compartment)
   Genes: PRPS1 or PRPS2 or PRPS1L1

574. cplx_HOMODIMER_PRPS1L1_pc concentration
   2 protein_PRPS1L1 -> cplx_HOMODIMER_PRPS1L1  (protein compartment)
   Genes: PRPS1L1

575. cplx_HOMODIMER_PRPS1L1_pc concentration
   cplx_HOMODIMER_PRPS1L1 ->  (protein compartment)
   Genes: PRPS1L1

576. enzyme_PRPPS_fwd_pc concentration
   0.661191 cplx_HOMODIMER_PRPS1L1 -> enzyme_PRPPS_fwd  (protein compartment)
   Genes: PRPS1L1

577. cplx_HOMODIMER_PRPS2_pc concentration
   2 protein_PRPS2 -> cplx_HOMODIMER_PRPS2  (protein compartment)
   Genes: PRPS2

578. cplx_HOMODIMER_PRPS2_pc concentration
   cplx_HOMODIMER_PRPS2 ->  (protein compartment)
   Genes: PRPS2

579. enzyme_PRPPS_fwd_pc concentration
   0.660205 cplx_HOMODIMER_PRPS2 -> enzyme_PRPPS_fwd  (protein compartment)
   Genes: PRPS2

580. cplx_HOMODIMER_PRUNE1_pc concentration
   2 protein_PRUNE1 -> cplx_HOMODIMER_PRUNE1  (protein compartment)
   Genes: PRUNE1

581. cplx_HOMODIMER_PRUNE1_pc concentration
   cplx_HOMODIMER_PRUNE1 ->  (protein compartment)
   Genes: PRUNE1

582. enzyme_PPA_fwd_pc concentration
   0.869405 cplx_HOMODIMER_PRUNE1 -> enzyme_PPA_fwd  (protein compartment)
   Genes: PRUNE1

583. cplx_HOMODIMER_RHAG_pc concentration
   2 protein_RHAG -> cplx_HOMODIMER_RHAG  (protein compartment)
   Genes: RHAG

584. cplx_HOMODIMER_RHAG_pc concentration
   cplx_HOMODIMER_RHAG ->  (protein compartment)
   Genes: RHAG

585. enzyme_CO2t_fwd_pc concentration
   0.790406 cplx_HOMODIMER_RHAG -> enzyme_CO2t_fwd  (protein compartment)
   Genes: RHAG

586. enzyme_CO2t_rev_pc concentration
   0.790406 cplx_HOMODIMER_RHAG -> enzyme_CO2t_rev  (protein compartment)
   Genes: RHAG

587. enzyme_NH4t_fwd_pc concentration
   0.790406 cplx_HOMODIMER_RHAG -> enzyme_NH4t_fwd  (protein compartment)
   Genes: RHAG

588. enzyme_NH4t_rev_pc concentration
   0.790406 cplx_HOMODIMER_RHAG -> enzyme_NH4t_rev  (protein compartment)
   Genes: RHAG

589. cplx_HETEROTRIMER_RH_pc concentration
   2 protein_RHAG + protein_RHCE -> cplx_HETEROTRIMER_RH  (protein compartment)
   Genes: RHAG and RHCE

590. cplx_HETEROTRIMER_RH_pc concentration
   cplx_HETEROTRIMER_RH ->  (protein compartment)
   Genes: RHAG and RHCE

591. enzyme_CO2t_fwd_pc concentration
   1.07899 cplx_HETEROTRIMER_RH -> enzyme_CO2t_fwd  (protein compartment)
   Genes: RHAG and RHCE

592. enzyme_CO2t_rev_pc concentration
   1.07899 cplx_HETEROTRIMER_RH -> enzyme_CO2t_rev  (protein compartment)
   Genes: RHAG and RHCE

593. enzyme_NH4t_fwd_pc concentration
   1.07899 cplx_HETEROTRIMER_RH -> enzyme_NH4t_fwd  (protein compartment)
   Genes: RHAG and RHCE

594. enzyme_NH4t_rev_pc concentration
   1.07899 cplx_HETEROTRIMER_RH -> enzyme_NH4t_rev  (protein compartment)
   Genes: RHAG and RHCE

595. cplx_HETEROTETRAMER_RH_pc concentration
   2 protein_RHAG + protein_RHCE + protein_RHD -> cplx_HETEROTETRAMER_RH  (protein compartment)
   Genes: RHAG and RHCE and RHD

596. cplx_HETEROTETRAMER_RH_pc concentration
   cplx_HETEROTETRAMER_RH ->  (protein compartment)
   Genes: RHAG and RHCE and RHD

597. enzyme_CO2t_fwd_pc concentration
   1.34218 cplx_HETEROTETRAMER_RH -> enzyme_CO2t_fwd  (protein compartment)
   Genes: RHAG and RHCE and RHD

598. enzyme_CO2t_rev_pc concentration
   1.34218 cplx_HETEROTETRAMER_RH -> enzyme_CO2t_rev  (protein compartment)
   Genes: RHAG and RHCE and RHD

599. enzyme_NH4t_fwd_pc concentration
   1.34218 cplx_HETEROTETRAMER_RH -> enzyme_NH4t_fwd  (protein compartment)
   Genes: RHAG and RHCE and RHD

600. enzyme_NH4t_rev_pc concentration
   1.34218 cplx_HETEROTETRAMER_RH -> enzyme_NH4t_rev  (protein compartment)
   Genes: RHAG and RHCE and RHD

601. cplx_HOMODIMER_RPE_pc concentration
   2 protein_RPE -> cplx_HOMODIMER_RPE  (protein compartment)
   Genes: RPE

602. cplx_HOMODIMER_RPE_pc concentration
   cplx_HOMODIMER_RPE ->  (protein compartment)
   Genes: RPE

603. enzyme_RPE_fwd_pc concentration
   0.514314 cplx_HOMODIMER_RPE -> enzyme_RPE_fwd  (protein compartment)
   Genes: RPE

604. enzyme_RPE_fwd_pc concentration
   enzyme_RPE_fwd -> enzyme_RPE_total  (protein compartment)
   Genes: RPE

605. enzyme_RPE_total_pc concentration
   enzyme_RPE_total ->  (protein compartment)
   Genes: RPE

606. enzyme_RPE_rev_pc concentration
   0.514314 cplx_HOMODIMER_RPE -> enzyme_RPE_rev  (protein compartment)
   Genes: RPE

607. enzyme_RPE_rev_pc concentration
   enzyme_RPE_rev -> enzyme_RPE_total  (protein compartment)
   Genes: RPE

608. cplx_HOMODIMER_RPIA_pc concentration
   2 protein_RPIA -> cplx_HOMODIMER_RPIA  (protein compartment)
   Genes: RPIA

609. cplx_HOMODIMER_RPIA_pc concentration
   cplx_HOMODIMER_RPIA ->  (protein compartment)
   Genes: RPIA

610. enzyme_RPI_fwd_pc concentration
   0.638837 cplx_HOMODIMER_RPIA -> enzyme_RPI_fwd  (protein compartment)
   Genes: RPIA

611. enzyme_RPI_fwd_pc concentration
   enzyme_RPI_fwd -> enzyme_RPI_total  (protein compartment)
   Genes: RPIA

612. enzyme_RPI_total_pc concentration
   enzyme_RPI_total ->  (protein compartment)
   Genes: RPIA

613. enzyme_RPI_rev_pc concentration
   0.638837 cplx_HOMODIMER_RPIA -> enzyme_RPI_rev  (protein compartment)
   Genes: RPIA

614. enzyme_RPI_rev_pc concentration
   enzyme_RPI_rev -> enzyme_RPI_total  (protein compartment)
   Genes: RPIA

615. cplx_MONOMER_SCN4A_pc concentration
   protein_SCN4A -> cplx_MONOMER_SCN4A  (protein compartment)
   Genes: SCN4A

616. cplx_MONOMER_SCN4A_pc concentration
   cplx_MONOMER_SCN4A ->  (protein compartment)
   Genes: SCN4A

617. enzyme_NAt_fwd_pc concentration
   1.50174 cplx_MONOMER_SCN4A -> enzyme_NAt_fwd  (protein compartment)
   Genes: SCN4A

618. cplx_MONOMER_SCN9A_pc concentration
   protein_SCN9A -> cplx_MONOMER_SCN9A  (protein compartment)
   Genes: SCN9A

619. cplx_MONOMER_SCN9A_pc concentration
   cplx_MONOMER_SCN9A ->  (protein compartment)
   Genes: SCN9A

620. enzyme_NAt_fwd_pc concentration
   1.60014 cplx_MONOMER_SCN9A -> enzyme_NAt_fwd  (protein compartment)
   Genes: SCN9A

621. cplx_HOMODIMER_SLC16A1_pc concentration
   2 protein_SLC16A1 -> cplx_HOMODIMER_SLC16A1  (protein compartment)
   Genes: SLC16A1

622. cplx_HOMODIMER_SLC16A1_pc concentration
   cplx_HOMODIMER_SLC16A1 ->  (protein compartment)
   Genes: SLC16A1

623. enzyme_L_LACt2_fwd_pc concentration
   0.917995 cplx_HOMODIMER_SLC16A1 -> enzyme_L_LACt2_fwd  (protein compartment)
   Genes: SLC16A1

624. enzyme_L_LACt2_rev_pc concentration
   0.917995 cplx_HOMODIMER_SLC16A1 -> enzyme_L_LACt2_rev  (protein compartment)
   Genes: SLC16A1

625. enzyme_PYRt2_fwd_pc concentration
   0.917995 cplx_HOMODIMER_SLC16A1 -> enzyme_PYRt2_fwd  (protein compartment)
   Genes: SLC16A1

626. enzyme_PYRt2_rev_pc concentration
   0.917995 cplx_HOMODIMER_SLC16A1 -> enzyme_PYRt2_rev  (protein compartment)
   Genes: SLC16A1

627. cplx_HOMODIMER_SLC16A7_pc concentration
   2 protein_SLC16A7 -> cplx_HOMODIMER_SLC16A7  (protein compartment)
   Genes: SLC16A7

628. cplx_HOMODIMER_SLC16A7_pc concentration
   cplx_HOMODIMER_SLC16A7 ->  (protein compartment)
   Genes: SLC16A7

629. enzyme_L_LACt2_fwd_pc concentration
   0.895715 cplx_HOMODIMER_SLC16A7 -> enzyme_L_LACt2_fwd  (protein compartment)
   Genes: SLC16A7

630. enzyme_L_LACt2_rev_pc concentration
   0.895715 cplx_HOMODIMER_SLC16A7 -> enzyme_L_LACt2_rev  (protein compartment)
   Genes: SLC16A7

631. enzyme_PYRt2_fwd_pc concentration
   0.895715 cplx_HOMODIMER_SLC16A7 -> enzyme_PYRt2_fwd  (protein compartment)
   Genes: SLC16A7

632. enzyme_PYRt2_rev_pc concentration
   0.895715 cplx_HOMODIMER_SLC16A7 -> enzyme_PYRt2_rev  (protein compartment)
   Genes: SLC16A7

633. cplx_MONOMER_SLC22A4_pc concentration
   protein_SLC22A4 -> cplx_MONOMER_SLC22A4  (protein compartment)
   Genes: SLC22A4

634. cplx_MONOMER_SLC22A4_pc concentration
   cplx_MONOMER_SLC22A4 ->  (protein compartment)
   Genes: SLC22A4

635. enzyme_Kt1_fwd_pc concentration
   0.606955 cplx_MONOMER_SLC22A4 -> enzyme_Kt1_fwd  (protein compartment)
   Genes: SLC22A4

636. cplx_MONOMER_SLC29A1_pc concentration
   protein_SLC29A1 -> cplx_MONOMER_SLC29A1  (protein compartment)
   Genes: SLC29A1

637. cplx_MONOMER_SLC29A1_pc concentration
   cplx_MONOMER_SLC29A1 ->  (protein compartment)
   Genes: SLC29A1

638. enzyme_ADNt_fwd_pc concentration
   0.517291 cplx_MONOMER_SLC29A1 -> enzyme_ADNt_fwd  (protein compartment)
   Genes: SLC29A1

639. enzyme_ADNt_fwd_pc concentration
   enzyme_ADNt_fwd -> enzyme_ADNt_total  (protein compartment)
   Genes: SLC29A1

640. enzyme_ADNt_total_pc concentration
   enzyme_ADNt_total ->  (protein compartment)
   Genes: SLC29A1

641. enzyme_ADNt_rev_pc concentration
   0.517291 cplx_MONOMER_SLC29A1 -> enzyme_ADNt_rev  (protein compartment)
   Genes: SLC29A1

642. enzyme_ADNt_rev_pc concentration
   enzyme_ADNt_rev -> enzyme_ADNt_total  (protein compartment)
   Genes: SLC29A1

643. enzyme_INSt_fwd_pc concentration
   0.517291 cplx_MONOMER_SLC29A1 -> enzyme_INSt_fwd  (protein compartment)
   Genes: SLC29A1

644. enzyme_INSt_fwd_pc concentration
   enzyme_INSt_fwd -> enzyme_INSt_total  (protein compartment)
   Genes: SLC29A1

645. enzyme_INSt_total_pc concentration
   enzyme_INSt_total ->  (protein compartment)
   Genes: SLC29A1

646. enzyme_INSt_rev_pc concentration
   0.517291 cplx_MONOMER_SLC29A1 -> enzyme_INSt_rev  (protein compartment)
   Genes: SLC29A1

647. enzyme_INSt_rev_pc concentration
   enzyme_INSt_rev -> enzyme_INSt_total  (protein compartment)
   Genes: SLC29A1

648. enzyme_ADEt_fwd_pc concentration
   0.517291 cplx_MONOMER_SLC29A1 -> enzyme_ADEt_fwd  (protein compartment)
   Genes: SLC29A1

649. enzyme_ADEt_fwd_pc concentration
   enzyme_ADEt_fwd -> enzyme_ADEt_total  (protein compartment)
   Genes: SLC29A1 or SLC43A3

650. enzyme_ADEt_total_pc concentration
   enzyme_ADEt_total ->  (protein compartment)
   Genes: SLC29A1 or SLC43A3

651. enzyme_ADEt_rev_pc concentration
   0.517291 cplx_MONOMER_SLC29A1 -> enzyme_ADEt_rev  (protein compartment)
   Genes: SLC29A1

652. enzyme_ADEt_rev_pc concentration
   enzyme_ADEt_rev -> enzyme_ADEt_total  (protein compartment)
   Genes: SLC29A1 or SLC43A3

653. enzyme_HYXNt_fwd_pc concentration
   0.517291 cplx_MONOMER_SLC29A1 -> enzyme_HYXNt_fwd  (protein compartment)
   Genes: SLC29A1

654. enzyme_HYXNt_fwd_pc concentration
   enzyme_HYXNt_fwd -> enzyme_HYXNt_total  (protein compartment)
   Genes: SLC29A1 or SLC43A3

655. enzyme_HYXNt_total_pc concentration
   enzyme_HYXNt_total ->  (protein compartment)
   Genes: SLC29A1 or SLC43A3

656. enzyme_HYXNt_rev_pc concentration
   0.517291 cplx_MONOMER_SLC29A1 -> enzyme_HYXNt_rev  (protein compartment)
   Genes: SLC29A1

657. enzyme_HYXNt_rev_pc concentration
   enzyme_HYXNt_rev -> enzyme_HYXNt_total  (protein compartment)
   Genes: SLC29A1 or SLC43A3

658. cplx_HOMOTETRAMER_SLC2A1_pc concentration
   4 protein_SLC2A1 -> cplx_HOMOTETRAMER_SLC2A1  (protein compartment)
   Genes: SLC2A1

659. cplx_HOMOTETRAMER_SLC2A1_pc concentration
   cplx_HOMOTETRAMER_SLC2A1 ->  (protein compartment)
   Genes: SLC2A1

660. enzyme_GLC_Dt_fwd_pc concentration
   1.54679 cplx_HOMOTETRAMER_SLC2A1 -> enzyme_GLC_Dt_fwd  (protein compartment)
   Genes: SLC2A1

661. enzyme_GLC_Dt_fwd_pc concentration
   enzyme_GLC_Dt_fwd -> enzyme_GLC_Dt_total  (protein compartment)
   Genes: SLC2A2 or SLC2A3 or SLC2A1 or SLC2A4 or SLC2A14

662. enzyme_GLC_Dt_total_pc concentration
   enzyme_GLC_Dt_total ->  (protein compartment)
   Genes: SLC2A2 or SLC2A3 or SLC2A1 or SLC2A4 or SLC2A14

663. enzyme_GLC_Dt_rev_pc concentration
   1.54679 cplx_HOMOTETRAMER_SLC2A1 -> enzyme_GLC_Dt_rev  (protein compartment)
   Genes: SLC2A1

664. enzyme_GLC_Dt_rev_pc concentration
   enzyme_GLC_Dt_rev -> enzyme_GLC_Dt_total  (protein compartment)
   Genes: SLC2A2 or SLC2A3 or SLC2A1 or SLC2A4 or SLC2A14

665. cplx_HOMOTETRAMER_SLC2A14_pc concentration
   4 protein_SLC2A14 -> cplx_HOMOTETRAMER_SLC2A14  (protein compartment)
   Genes: SLC2A14

666. cplx_HOMOTETRAMER_SLC2A14_pc concentration
   cplx_HOMOTETRAMER_SLC2A14 ->  (protein compartment)
   Genes: SLC2A14

667. enzyme_GLC_Dt_fwd_pc concentration
   1.59442 cplx_HOMOTETRAMER_SLC2A14 -> enzyme_GLC_Dt_fwd  (protein compartment)
   Genes: SLC2A14

668. enzyme_GLC_Dt_rev_pc concentration
   1.59442 cplx_HOMOTETRAMER_SLC2A14 -> enzyme_GLC_Dt_rev  (protein compartment)
   Genes: SLC2A14

669. cplx_HOMOTETRAMER_SLC2A2_pc concentration
   4 protein_SLC2A2 -> cplx_HOMOTETRAMER_SLC2A2  (protein compartment)
   Genes: SLC2A2

670. cplx_HOMOTETRAMER_SLC2A2_pc concentration
   cplx_HOMOTETRAMER_SLC2A2 ->  (protein compartment)
   Genes: SLC2A2

671. enzyme_GLC_Dt_fwd_pc concentration
   1.61919 cplx_HOMOTETRAMER_SLC2A2 -> enzyme_GLC_Dt_fwd  (protein compartment)
   Genes: SLC2A2

672. enzyme_GLC_Dt_rev_pc concentration
   1.61919 cplx_HOMOTETRAMER_SLC2A2 -> enzyme_GLC_Dt_rev  (protein compartment)
   Genes: SLC2A2

673. cplx_HOMOTETRAMER_SLC2A3_pc concentration
   4 protein_SLC2A3 -> cplx_HOMOTETRAMER_SLC2A3  (protein compartment)
   Genes: SLC2A3

674. cplx_HOMOTETRAMER_SLC2A3_pc concentration
   cplx_HOMOTETRAMER_SLC2A3 ->  (protein compartment)
   Genes: SLC2A3

675. enzyme_GLC_Dt_fwd_pc concentration
   1.54323 cplx_HOMOTETRAMER_SLC2A3 -> enzyme_GLC_Dt_fwd  (protein compartment)
   Genes: SLC2A3

676. enzyme_GLC_Dt_rev_pc concentration
   1.54323 cplx_HOMOTETRAMER_SLC2A3 -> enzyme_GLC_Dt_rev  (protein compartment)
   Genes: SLC2A3

677. cplx_HOMOTETRAMER_SLC2A4_pc concentration
   4 protein_SLC2A4 -> cplx_HOMOTETRAMER_SLC2A4  (protein compartment)
   Genes: SLC2A4

678. cplx_HOMOTETRAMER_SLC2A4_pc concentration
   cplx_HOMOTETRAMER_SLC2A4 ->  (protein compartment)
   Genes: SLC2A4

679. enzyme_GLC_Dt_fwd_pc concentration
   1.5617 cplx_HOMOTETRAMER_SLC2A4 -> enzyme_GLC_Dt_fwd  (protein compartment)
   Genes: SLC2A4

680. enzyme_GLC_Dt_rev_pc concentration
   1.5617 cplx_HOMOTETRAMER_SLC2A4 -> enzyme_GLC_Dt_rev  (protein compartment)
   Genes: SLC2A4

681. cplx_MONOMER_SLC43A3_pc concentration
   protein_SLC43A3 <-> cplx_MONOMER_SLC43A3  (protein compartment)
   Genes: SLC43A3

682. cplx_MONOMER_SLC43A3_pc concentration
   cplx_MONOMER_SLC43A3 ->  (protein compartment)
   Genes: SLC43A3

683. enzyme_ADEt_fwd_pc concentration
   0.55025 cplx_MONOMER_SLC43A3 -> enzyme_ADEt_fwd  (protein compartment)
   Genes: SLC43A3

684. enzyme_ADEt_rev_pc concentration
   0.55025 cplx_MONOMER_SLC43A3 -> enzyme_ADEt_rev  (protein compartment)
   Genes: SLC43A3

685. enzyme_HYXNt_fwd_pc concentration
   0.55025 cplx_MONOMER_SLC43A3 -> enzyme_HYXNt_fwd  (protein compartment)
   Genes: SLC43A3

686. enzyme_HYXNt_rev_pc concentration
   0.55025 cplx_MONOMER_SLC43A3 -> enzyme_HYXNt_rev  (protein compartment)
   Genes: SLC43A3

687. cplx_HOMODIMER_SOD1_pc concentration
   2 protein_SOD1 -> cplx_HOMODIMER_SOD1  (protein compartment)
   Genes: SOD1

688. cplx_HOMODIMER_SOD1_pc concentration
   cplx_HOMODIMER_SOD1 ->  (protein compartment)
   Genes: SOD1

689. enzyme_SPODM_fwd_pc concentration
   0.367686 cplx_HOMODIMER_SOD1 -> enzyme_SPODM_fwd  (protein compartment)
   Genes: SOD1

690. enzyme_SPODM_fwd_pc concentration
   enzyme_SPODM_fwd -> enzyme_SPODM_total  (protein compartment)
   Genes: SOD1

691. enzyme_SPODM_total_pc concentration
   enzyme_SPODM_total ->  (protein compartment)
   Genes: SOD1

692. cplx_HOMODIMER_STEAP3_pc concentration
   2 protein_STEAP3 -> cplx_HOMODIMER_STEAP3  (protein compartment)
   Genes: STEAP3

693. cplx_HOMODIMER_STEAP3_pc concentration
   cplx_HOMODIMER_STEAP3 ->  (protein compartment)
   Genes: STEAP3

694. enzyme_FE3RD_fwd_pc concentration
   0.926321 cplx_HOMODIMER_STEAP3 -> enzyme_FE3RD_fwd  (protein compartment)
   Genes: STEAP3

695. enzyme_FE3RD_fwd_pc concentration
   enzyme_FE3RD_fwd -> enzyme_FE3RD_total  (protein compartment)
   Genes: STEAP3

696. enzyme_FE3RD_total_pc concentration
   enzyme_FE3RD_total ->  (protein compartment)
   Genes: STEAP3

697. cplx_HOMODIMER_TALDO1_pc concentration
   2 protein_TALDO1 -> cplx_HOMODIMER_TALDO1  (protein compartment)
   Genes: TALDO1

698. cplx_HOMODIMER_TALDO1_pc concentration
   cplx_HOMODIMER_TALDO1 ->  (protein compartment)
   Genes: TALDO1

699. enzyme_TALA_fwd_pc concentration
   0.699319 cplx_HOMODIMER_TALDO1 -> enzyme_TALA_fwd  (protein compartment)
   Genes: TALDO1

700. enzyme_TALA_fwd_pc concentration
   enzyme_TALA_fwd -> enzyme_TALA_total  (protein compartment)
   Genes: TALDO1

701. enzyme_TALA_total_pc concentration
   enzyme_TALA_total ->  (protein compartment)
   Genes: TALDO1

702. enzyme_TALA_rev_pc concentration
   0.699319 cplx_HOMODIMER_TALDO1 -> enzyme_TALA_rev  (protein compartment)
   Genes: TALDO1

703. enzyme_TALA_rev_pc concentration
   enzyme_TALA_rev -> enzyme_TALA_total  (protein compartment)
   Genes: TALDO1

704. cplx_HOMODIMER_TKT_pc concentration
   2 protein_TKT -> cplx_HOMODIMER_TKT  (protein compartment)
   Genes: TKT

705. cplx_HOMODIMER_TKT_pc concentration
   cplx_HOMODIMER_TKT ->  (protein compartment)
   Genes: TKT

706. enzyme_TKT1_fwd_pc concentration
   1.09049 cplx_HOMODIMER_TKT -> enzyme_TKT1_fwd  (protein compartment)
   Genes: TKT

707. enzyme_TKT1_fwd_pc concentration
   enzyme_TKT1_fwd -> enzyme_TKT1_total  (protein compartment)
   Genes: TKT

708. enzyme_TKT1_total_pc concentration
   enzyme_TKT1_total ->  (protein compartment)
   Genes: TKT

709. enzyme_TKT1_rev_pc concentration
   1.09049 cplx_HOMODIMER_TKT -> enzyme_TKT1_rev  (protein compartment)
   Genes: TKT

710. enzyme_TKT1_rev_pc concentration
   enzyme_TKT1_rev -> enzyme_TKT1_total  (protein compartment)
   Genes: TKT

711. enzyme_TKT2_fwd_pc concentration
   1.09049 cplx_HOMODIMER_TKT -> enzyme_TKT2_fwd  (protein compartment)
   Genes: TKT

712. enzyme_TKT2_fwd_pc concentration
   enzyme_TKT2_fwd -> enzyme_TKT2_total  (protein compartment)
   Genes: TKT

713. enzyme_TKT2_total_pc concentration
   enzyme_TKT2_total ->  (protein compartment)
   Genes: TKT

714. enzyme_TKT2_rev_pc concentration
   1.09049 cplx_HOMODIMER_TKT -> enzyme_TKT2_rev  (protein compartment)
   Genes: TKT

715. enzyme_TKT2_rev_pc concentration
   enzyme_TKT2_rev -> enzyme_TKT2_total  (protein compartment)
   Genes: TKT

716. cplx_MONOMER_TMEM109_pc concentration
   protein_TMEM109 -> cplx_MONOMER_TMEM109  (protein compartment)
   Genes: TMEM109

717. cplx_MONOMER_TMEM109_pc concentration
   cplx_MONOMER_TMEM109 ->  (protein compartment)
   Genes: TMEM109

718. enzyme_Kt1_fwd_pc concentration
   0.317695 cplx_MONOMER_TMEM109 -> enzyme_Kt1_fwd  (protein compartment)
   Genes: TMEM109

719. enzyme_CA2t_fwd_pc concentration
   0.317695 cplx_MONOMER_TMEM109 -> enzyme_CA2t_fwd  (protein compartment)
   Genes: TMEM109

720. cplx_HOMODIMER_TPI1_pc concentration
   2 protein_TPI1 -> cplx_HOMODIMER_TPI1  (protein compartment)
   Genes: TPI1

721. cplx_HOMODIMER_TPI1_pc concentration
   cplx_HOMODIMER_TPI1 ->  (protein compartment)
   Genes: TPI1

722. enzyme_TPI_fwd_pc concentration
   0.541153 cplx_HOMODIMER_TPI1 -> enzyme_TPI_fwd  (protein compartment)
   Genes: TPI1

723. enzyme_TPI_fwd_pc concentration
   enzyme_TPI_fwd -> enzyme_TPI_total  (protein compartment)
   Genes: TPI1

724. enzyme_TPI_total_pc concentration
   enzyme_TPI_total ->  (protein compartment)
   Genes: TPI1

725. enzyme_TPI_rev_pc concentration
   0.541153 cplx_HOMODIMER_TPI1 -> enzyme_TPI_rev  (protein compartment)
   Genes: TPI1

726. enzyme_TPI_rev_pc concentration
   enzyme_TPI_rev -> enzyme_TPI_total  (protein compartment)
   Genes: TPI1

727. cplx_HOMODIMER_TRPC6_pc concentration
   2 protein_TRPC6 -> cplx_HOMODIMER_TRPC6  (protein compartment)
   Genes: TRPC6

728. cplx_HOMODIMER_TRPC6_pc concentration
   cplx_HOMODIMER_TRPC6 ->  (protein compartment)
   Genes: TRPC6

729. enzyme_CA2t_fwd_pc concentration
   1.52678 cplx_HOMODIMER_TRPC6 -> enzyme_CA2t_fwd  (protein compartment)
   Genes: TRPC6

730. cplx_HOMOTETRAMER_TRPV2_pc concentration
   4 protein_TRPV2 -> cplx_HOMOTETRAMER_TRPV2  (protein compartment)
   Genes: TRPV2

731. cplx_HOMOTETRAMER_TRPV2_pc concentration
   cplx_HOMOTETRAMER_TRPV2 ->  (protein compartment)
   Genes: TRPV2

732. enzyme_CA2t_fwd_pc concentration
   2.18945 cplx_HOMOTETRAMER_TRPV2 -> enzyme_CA2t_fwd  (protein compartment)
   Genes: TRPV2

733. cplx_HOMODIMER_VDAC1_pc concentration
   2 protein_VDAC1 -> cplx_HOMODIMER_VDAC1  (protein compartment)
   Genes: VDAC1

734. cplx_HOMODIMER_VDAC1_pc concentration
   cplx_HOMODIMER_VDAC1 ->  (protein compartment)
   Genes: VDAC1

735. enzyme_Kt1_fwd_pc concentration
   0.602526 cplx_HOMODIMER_VDAC1 -> enzyme_Kt1_fwd  (protein compartment)
   Genes: VDAC1

736. enzyme_NAt_fwd_pc concentration
   0.602526 cplx_HOMODIMER_VDAC1 -> enzyme_NAt_fwd  (protein compartment)
   Genes: VDAC1

737. enzyme_CA2t_fwd_pc concentration
   0.602526 cplx_HOMODIMER_VDAC1 -> enzyme_CA2t_fwd  (protein compartment)
   Genes: VDAC1

738. enzyme_FCYTOB5OXR_rev_pc concentration
   enzyme_FCYTOB5OXR_rev -> enzyme_FCYTOB5OXR_total  (protein compartment)
   Genes: (CYB5R3 and CYB5B) or (CYB5R3 and CYB5A)

739. enzyme_METHBCYTBR_rev_pc concentration
   enzyme_METHBCYTBR_rev -> enzyme_METHBCYTBR_total  (protein compartment)
   Genes: (CYB5A and HBA1;HBA2 [HBA]) or (CYB5A and HBB) or (CYB5A and HBD) or (CYB5A and HBE1) or (CYB5A and HBG1) or (CYB5A and HBG2) or (CYB5A and HBM) or (CYB5A and HBZ) or (CYB5A and HBQ1) or (CYB5B and HBA1;HBA2 [HBA]) or (CYB5B and HBB) or (CYB5B and HBD) or (CYB5B and HBE1) or (CYB5B and HBG1) or (CYB5B and HBG2) or (CYB5B and HBM) or (CYB5B and HBZ) or (CYB5B and HBQ1)

740. enzyme_NaKt_rev_pc concentration
   enzyme_NaKt_rev -> enzyme_NaKt_total  (protein compartment)
   Genes: (ATP1A1 and ATP1B1) or (ATP1A1 and ATP1B2) or (ATP1A1 and ATP1B3) or (ATP1A3 and ATP1B1) or (ATP1A3 and ATP1B2) or (ATP1A3 and ATP1B3) or (ATP1A4 and ATP1B1) or (ATP1A4 and ATP1B2) or (ATP1A4 and ATP1B3)

741. enzyme_ADPT_rev_pc concentration
   enzyme_ADPT_rev -> enzyme_ADPT_total  (protein compartment)
   Genes: APRT

742. enzyme_DPGase_rev_pc concentration
   enzyme_DPGase_rev -> enzyme_DPGase_total  (protein compartment)
   Genes: BPGM

743. enzyme_GTHOy_rev_pc concentration
   enzyme_GTHOy_rev -> enzyme_GTHOy_total  (protein compartment)
   Genes: GSR

744. enzyme_PPA_rev_pc concentration
   enzyme_PPA_rev -> enzyme_PPA_total  (protein compartment)
   Genes: PPA1 or LHPP or PRUNE1 or PPA2

745. enzyme_GND_rev_pc concentration
   enzyme_GND_rev -> enzyme_GND_total  (protein compartment)
   Genes: PGD

746. enzyme_PRPPS_rev_pc concentration
   enzyme_PRPPS_rev -> enzyme_PRPPS_total  (protein compartment)
   Genes: PRPS1 or PRPS2 or PRPS1L1

747. enzyme_SPODM_rev_pc concentration
   enzyme_SPODM_rev -> enzyme_SPODM_total  (protein compartment)
   Genes: SOD1

748. enzyme_FE3RD_rev_pc concentration
   enzyme_FE3RD_rev -> enzyme_FE3RD_total  (protein compartment)
   Genes: STEAP3

749. enzyme_AMPDA_rev_pc concentration
   enzyme_AMPDA_rev -> enzyme_AMPDA_total  (protein compartment)
   Genes: AMPD3

750. enzyme_G6PDH2_rev_pc concentration
   enzyme_G6PDH2_rev -> enzyme_G6PDH2_total  (protein compartment)
   Genes: G6PD

751. enzyme_GTHP_rev_pc concentration
   enzyme_GTHP_rev -> enzyme_GTHP_total  (protein compartment)
   Genes: GPX1 or GPX4

752. enzyme_Kt1_rev_pc concentration
   enzyme_Kt1_rev -> enzyme_Kt1_total  (protein compartment)
   Genes: KCNN4 or KCNAB2 or KCNK5 or PIEZO1 or P2RX1 or P2RX2 or P2RX7 or PANX1 or GRIA1 or TMEM109 or SLC22A4 or VDAC1

753. enzyme_NAt_rev_pc concentration
   enzyme_NAt_rev -> enzyme_NAt_total  (protein compartment)
   Genes: SCN9A or SCN4A or PIEZO1 or P2RX1 or P2RX2 or P2RX7 or PANX1 or GRIA1 or VDAC1

754. enzyme_HXPRT_rev_pc concentration
   enzyme_HXPRT_rev -> enzyme_HXPRT_total  (protein compartment)
   Genes: HPRT1

755. enzyme_NTDAMP_rev_pc concentration
   enzyme_NTDAMP_rev -> enzyme_NTDAMP_total  (protein compartment)
   Genes: NT5C2

756. enzyme_NTDIMP_rev_pc concentration
   enzyme_NTDIMP_rev -> enzyme_NTDIMP_total  (protein compartment)
   Genes: NT5C2

757. enzyme_PFK_rev_pc concentration
   enzyme_PFK_rev -> enzyme_PFK_total  (protein compartment)
   Genes: (PFKL and PFKM) or (PFKL and PFKP) or PFKP or PFKL or PFKM

758. enzyme_PYK_rev_pc concentration
   enzyme_PYK_rev -> enzyme_PYK_total  (protein compartment)
   Genes: PKM or PKLR

759. enzyme_BILRUBABCte_rev_pc concentration
   enzyme_BILRUBABCte_rev -> enzyme_BILRUBABCte_total  (protein compartment)
   Genes: ABCC4

760. enzyme_ADA_rev_pc concentration
   enzyme_ADA_rev -> enzyme_ADA_total  (protein compartment)
   Genes: ADA

761. enzyme_ADNK1_rev_pc concentration
   enzyme_ADNK1_rev -> enzyme_ADNK1_total  (protein compartment)
   Genes: ADK

762. enzyme_CAATPS1_rev_pc concentration
   enzyme_CAATPS1_rev -> enzyme_CAATPS1_total  (protein compartment)
   Genes: ATP2B4 or ATP2B1

763. enzyme_BILIREDy_rev_pc concentration
   enzyme_BILIREDy_rev -> enzyme_BILIREDy_total  (protein compartment)
   Genes: BLVRB or BLVRA

764. enzyme_CA2t_rev_pc concentration
   enzyme_CA2t_rev -> enzyme_CA2t_total  (protein compartment)
   Genes: CACNA1A or GRIA1 or TRPC6 or TRPV2 or PIEZO1 or P2RX1 or P2RX2 or P2RX7 or PANX1 or TMEM109 or VDAC1

765. enzyme_OXYHBAOX_rev_pc concentration
   enzyme_OXYHBAOX_rev -> enzyme_OXYHBAOX_total  (protein compartment)
   Genes: HBA1;HBA2 [HBA] or HBB or HBD or HBE1 or HBG1 or HBG2 or HBM or HBQ1 or HBZ

766. enzyme_HEX1_rev_pc concentration
   enzyme_HEX1_rev -> enzyme_HEX1_total  (protein compartment)
   Genes: HK3 or HK1

767. Proteome budget demand (Hemoglobin)
   Hemoglobin Budget Constraint -> Total Budget Constraint  (cytosol)

768. Relaxation budget demand
   Relaxation Budget Constraint -> Total Budget Constraint  (cytosol)